Pathway: Ribosome - Formosa sp. Hel3_A1_48
KEGG pathway foh03010
Organism: Formosa sp. Hel3_A1_48 (Prokaryotes > Bacteria > Bacteroidota > Formosa)
Derived from the reference map by orthology, which does not show that the pathway is active here.
Class: Genetic Information Processing > Translation

## Genes
FORMA_00440: 30S ribosomal protein S1 [K02945]
FORMA_10920: 30S ribosomal protein S2 [K02967]
FORMA_07790: 30S ribosomal protein S3 [K02982]
FORMA_07610: 30S ribosomal protein S4 [K02986]
FORMA_07680: 30S ribosomal protein S5 [K02988]
FORMA_17450: 30S ribosomal protein S6 [K02990]
FORMA_07890: 30S ribosomal protein S7 [K02992]
FORMA_07710: 30S ribosomal protein S8 [K02994]
FORMA_10910: 30S ribosomal protein S9 [K02996]
FORMA_07870: 30S ribosomal protein S10 [K02946]
FORMA_07620: 30S ribosomal protein S11 [K02948]
FORMA_07900: 30S ribosomal protein S12 [K02950]
FORMA_07630: 30S ribosomal protein S13 [K02952]
FORMA_07720: 30S ribosomal protein S14 [K02954]
FORMA_07060: 30S ribosomal protein S15 [K02956]
FORMA_04820: 30S ribosomal protein S16 [K02959]
FORMA_07760: 30S ribosomal protein S17 [K02961]
FORMA_17460: 30S ribosomal protein S18 [K02963]
FORMA_07810: 30S ribosomal protein S19 [K02965]
FORMA_05250: 30S ribosomal protein S20 [K02968]
FORMA_03470: 30S ribosomal protein S21 [K02970]
FORMA_03350: 50S ribosomal protein L1 [K02863]
FORMA_07820: 50S ribosomal protein L2 [K02886]
FORMA_07850: 50S ribosomal protein L3 [K02906]
FORMA_07840: 50S ribosomal protein L4 [K02926]
FORMA_07730: 50S ribosomal protein L5 [K02931]
FORMA_07700: 50S ribosomal protein L6 [K02933]
FORMA_03330: 50S ribosomal protein L7/L12 [K02935]
FORMA_17470: 50S ribosomal protein L9 [K02939]
FORMA_03340: 50S ribosomal protein L10 [K02864]
FORMA_03360: 50S ribosomal protein L11 [K02867]
FORMA_10900: 50S ribosomal protein L13 [K02871]
FORMA_07750: 50S ribosomal protein L14 [K02874]
FORMA_07660: 50S ribosomal protein L15 [K02876]
FORMA_07780: 50S ribosomal protein L16 [K02878]
FORMA_07590: 50S ribosomal protein L17 [K02879]
FORMA_07690: 50S ribosomal protein L18 [K02881]
FORMA_03240: 50S ribosomal protein L19 [K02884]
FORMA_05810: 50S ribosomal protein L20 [K02887]
FORMA_09130: 50S ribosomal protein L21 [K02888]
FORMA_07800: 50S ribosomal protein L22 [K02890]
FORMA_07830: 50S ribosomal protein L23 [K02892]
FORMA_07740: 50S ribosomal protein L24 [K02895]
FORMA_08380: 50S ribosomal protein L25 [K02897]
FORMA_09120: 50S ribosomal protein L27 [K02899]
FORMA_15510: 50S ribosomal protein L28 [K02902]
FORMA_07770: 50S ribosomal protein L29 [K02904]
FORMA_07670: 50S ribosomal protein L30 [K02907]
FORMA_17100: 50S ribosomal protein L31 [K02909]
FORMA_10250: 50S ribosomal protein L32 [K02911]
FORMA_15520: 50S ribosomal protein L33 [K02913]
FORMA_17170: 50S ribosomal protein L34 [K02914]
FORMA_05800: 50S ribosomal protein L35 [K02916]
FORMA_05770: 16S ribosomal RNA [K01977]
FORMA_15260: 16S ribosomal RNA [K01977]
FORMA_05740: 23S ribosomal RNA [K01980]
FORMA_15290: 23S ribosomal RNA [K01980]
FORMA_05730: 5S ribosomal RNA [K01985]
FORMA_15300: 5S ribosomal RNA [K01985]
